# Dioxin degradation - Bradyrhizobium sp. BF49
KEGG pathway brad00621
Organism: Bradyrhizobium sp. BF49 (Prokaryotes > Bacteria > Alphaproteobacteria > Bradyrhizobium)
Derived from the reference map by orthology, which does not show that the pathway is active here.
Class: Metabolism > Xenobiotics biodegradation and metabolism

Dioxins and dioxin-like compounds, including PCDDs, PCDFs and PCBs, are persistent organic pollutants (POPs) that are resistant to environmental degradation. However, POPs can be degraded by certain microorganisms with acquisition of a novel set of enzymes, such as biphenyl degradation by Paraburkholderia xenovorans LB400 involving four novel enzymes encoded in operon-like structures. DDT, another POP, and carbazol are also known to be degraded in similar pathways.

Reactions:
* 2-Hydroxy-2,4-pentadienoate => 4-Hydroxy-2-oxopentanoate. 2-Hydroxy-2,4-pentadienoate + H2O <=> 4-Hydroxy-2-oxopentanoate (R02601, EC 4.2.1.80). Catalysed by 2-keto-4-pentenoate hydratase: BF49_2647.
* 2-Hydroxymuconate <=> gamma-Oxalocrotonate (R03966, EC 5.3.2.6). Catalysed by 4-oxalocrotonate tautomerase: BF49_2990, BF49_6368.

Other genes on the map:
* BF49_0224: 2keto4pentenoate hydratase EC 42180
* BF49_5812: 2oxohepta3ene17dioic acid hydratase EC 42
